Histidine Metabolism in an organism or community that the file does not name
Subsystem of E_coli_K12_iJO1366 (ankueken/SCC), a genome-scale metabolic model of an organism or community that the file does not name. It holds 32 reactions and 9 genes.

1. ATP phosphoribosyltransferase_k1, EC 2.4.2.17
   ATP [cytosol] + 5-Phospho-alpha-D-ribose 1-diphosphate [cytosol] + Enzyme_GPR_1031 => Enzyme_GPR_1031_complex
   Genes: b2019

2. ATP phosphoribosyltransferase_k1, EC 2.4.2.17
   Enzyme_GPR_1031_complex => ATP [cytosol] + 5-Phospho-alpha-D-ribose 1-diphosphate [cytosol] + Enzyme_GPR_1031
   Genes: b2019

3. phosphoribosylpyrophosphate synthetase_k2, EC 2.7.6.1
   AMP [cytosol] + H+ [cytosol] + 5-Phospho-alpha-D-ribose 1-diphosphate [cytosol] + Enzyme_GPR_956 => Enzyme_GPR_956_complex
   Genes: b1207

4. phosphoribosylpyrophosphate synthetase_k1, EC 2.7.6.1
   Enzyme_GPR_956_complex => ATP [cytosol] + alpha-D-Ribose 5-phosphate [cytosol] + Enzyme_GPR_956
   Genes: b1207

5. phosphoribosylpyrophosphate synthetase_k1, EC 2.7.6.1
   ATP [cytosol] + alpha-D-Ribose 5-phosphate [cytosol] + Enzyme_GPR_956 => Enzyme_GPR_956_complex
   Genes: b1207

6. phosphoribosylpyrophosphate synthetase_k2, EC 2.7.6.1
   Enzyme_GPR_956_complex => AMP [cytosol] + H+ [cytosol] + 5-Phospho-alpha-D-ribose 1-diphosphate [cytosol] + Enzyme_GPR_956
   Genes: b1207

7. ATP phosphoribosyltransferase_k2, EC 2.4.2.17
   Enzyme_GPR_1031_complex => Diphosphate [cytosol] + 1-(5-Phosphoribosyl)-ATP [cytosol] + Enzyme_GPR_1031
   Genes: b2019

8. phosphoribosyl-ATP pyrophosphatase_k1, EC 3.6.1.31
   H2O [cytosol] + 1-(5-Phosphoribosyl)-ATP [cytosol] + Enzyme_GPR_1036 => Enzyme_GPR_1036_complex
   Genes: b2026

9. phosphoribosyl-AMP cyclohydrolase_k1, EC 3.5.4.19
   Enzyme_GPR_1036_complex => H2O [cytosol] + 1-(5-Phosphoribosyl)-AMP [cytosol] + Enzyme_GPR_1036
   Genes: b2026

10. phosphoribosyl-AMP cyclohydrolase_k1, EC 3.5.4.19
   H2O [cytosol] + 1-(5-Phosphoribosyl)-AMP [cytosol] + Enzyme_GPR_1036 => Enzyme_GPR_1036_complex
   Genes: b2026

11. phosphoribosyl-AMP cyclohydrolase_k2, EC 3.5.4.19
   Enzyme_GPR_1036_complex => 1-(5-Phosphoribosyl)-5-[(5-phosphoribosylamino)methylideneamino]imidazole-4-carboxamide [cytosol] + Enzyme_GPR_1036
   Genes: b2026

12. 1-(5-phosphoribosyl)-5-[(5-phosphoribosylamino)methylideneamino)imidazole-4-carboxamide isomerase_k1, EC 5.3.1.16
   1-(5-Phosphoribosyl)-5-[(5-phosphoribosylamino)methylideneamino]imidazole-4-carboxamide [cytosol] + Enzyme_GPR_1035 => Enzyme_GPR_1035_complex
   Genes: b2024

13. 1-(5-phosphoribosyl)-5-[(5-phosphoribosylamino)methylideneamino)imidazole-4-carboxamide isomerase_k1, EC 5.3.1.16
   Enzyme_GPR_1035_complex => 1-(5-Phosphoribosyl)-5-[(5-phosphoribosylamino)methylideneamino]imidazole-4-carboxamide [cytosol] + Enzyme_GPR_1035
   Genes: b2024

14. 1-(5-phosphoribosyl)-5-[(5-phosphoribosylamino)methylideneamino)imidazole-4-carboxamide isomerase_k2, EC 5.3.1.16
   5-[(5-phospho-1-deoxyribulos-1-ylamino)methylideneamino]-1-(5-phosphoribosyl)imidazole-4-carboxamide [cytosol] + Enzyme_GPR_1035 => Enzyme_GPR_1035_complex
   Genes: b2024

15. 1-(5-phosphoribosyl)-5-[(5-phosphoribosylamino)methylideneamino)imidazole-4-carboxamide isomerase_k2, EC 5.3.1.16
   Enzyme_GPR_1035_complex => 5-[(5-phospho-1-deoxyribulos-1-ylamino)methylideneamino]-1-(5-phosphoribosyl)imidazole-4-carboxamide [cytosol] + Enzyme_GPR_1035
   Genes: b2024

16. Imidazole-glycerol-3-phosphate synthase_k1, EC 2.4.2.-, 4.1.3.-, 4.3.2.
   L-Glutamine [cytosol] + 5-[(5-phospho-1-deoxyribulos-1-ylamino)methylideneamino]-1-(5-phosphoribosyl)imidazole-4-carboxamide [cytosol] + Enzyme_GPR_182 => Enzyme_GPR_182_complex
   Genes: b2023 and b2025

17. Imidazole-glycerol-3-phosphate synthase_k1, EC 2.4.2.-, 4.1.3.-, 4.3.2.
   Enzyme_GPR_182_complex => L-Glutamine [cytosol] + 5-[(5-phospho-1-deoxyribulos-1-ylamino)methylideneamino]-1-(5-phosphoribosyl)imidazole-4-carboxamide [cytosol] + Enzyme_GPR_182
   Genes: b2023 and b2025

18. Imidazole-glycerol-3-phosphate synthase_k2, EC 2.4.2.-, 4.1.3.-, 4.3.2.
   Enzyme_GPR_182_complex => 5-Amino-1-(5-Phospho-D-ribosyl)imidazole-4-carboxamide [cytosol] + D-erythro-1-(Imidazol-4-yl)glycerol 3-phosphate [cytosol] + L-Glutamate [cytosol] + H+ [cytosol] + Enzyme_GPR_182
   Genes: b2023 and b2025

19. imidazoleglycerol-phosphate dehydratase_k1, EC 4.2.1.19
   D-erythro-1-(Imidazol-4-yl)glycerol 3-phosphate [cytosol] + Enzyme_GPR_1034 => Enzyme_GPR_1034_complex
   Genes: b2022

20. histidinol-phosphatase_k1, EC 3.1.3.15
   Enzyme_GPR_1034_complex => H2O [cytosol] + L-Histidinol phosphate [cytosol] + Enzyme_GPR_1034
   Genes: b2022

21. histidinol-phosphatase_k1, EC 3.1.3.15
   H2O [cytosol] + L-Histidinol phosphate [cytosol] + Enzyme_GPR_1034 => Enzyme_GPR_1034_complex
   Genes: b2022

22. histidinol-phosphatase_k2, EC 3.1.3.15
   Enzyme_GPR_1034_complex => L-Histidinol [cytosol] + Phosphate [cytosol] + Enzyme_GPR_1034
   Genes: b2022

23. histidinol dehydrogenase_k1, EC 1.1.1.23
   H2O [cytosol] + L-Histidinol [cytosol] + 2 NAD+ [cytosol] + Enzyme_GPR_1032 => Enzyme_GPR_1032_complex
   Genes: b2020

24. histidinol dehydrogenase_k1, EC 1.1.1.23
   Enzyme_GPR_1032_complex => H2O [cytosol] + L-Histidinol [cytosol] + 2 NAD+ [cytosol] + Enzyme_GPR_1032
   Genes: b2020

25. histidinol dehydrogenase_k2, EC 1.1.1.23
   Enzyme_GPR_1032_complex => 3 H+ [cytosol] + L-Histidine [cytosol] + 2 NADH [cytosol] + Enzyme_GPR_1032
   Genes: b2020

26. imidazoleglycerol-phosphate dehydratase_k1, EC 4.2.1.19
   Enzyme_GPR_1034_complex => D-erythro-1-(Imidazol-4-yl)glycerol 3-phosphate [cytosol] + Enzyme_GPR_1034
   Genes: b2022

27. imidazoleglycerol-phosphate dehydratase_k2, EC 4.2.1.19
   Enzyme_GPR_1034_complex => H2O [cytosol] + 3-(Imidazol-4-yl)-2-oxopropyl phosphate [cytosol] + Enzyme_GPR_1034
   Genes: b2022

28. histidinol-phosphate transaminase_k1, EC 2.6.1.9
   L-Glutamate [cytosol] + 3-(Imidazol-4-yl)-2-oxopropyl phosphate [cytosol] + Enzyme_GPR_1033 => Enzyme_GPR_1033_complex
   Genes: b2021

29. histidinol-phosphate transaminase_k1, EC 2.6.1.9
   Enzyme_GPR_1033_complex => L-Glutamate [cytosol] + 3-(Imidazol-4-yl)-2-oxopropyl phosphate [cytosol] + Enzyme_GPR_1033
   Genes: b2021

30. histidinol-phosphate transaminase_k2, EC 2.6.1.9
   Enzyme_GPR_1033_complex => 2-Oxoglutarate [cytosol] + L-Histidinol phosphate [cytosol] + Enzyme_GPR_1033
   Genes: b2021

31. phosphoribosyl-ATP pyrophosphatase_k1, EC 3.6.1.31
   Enzyme_GPR_1036_complex => H2O [cytosol] + 1-(5-Phosphoribosyl)-ATP [cytosol] + Enzyme_GPR_1036
   Genes: b2026

32. phosphoribosyl-ATP pyrophosphatase_k2, EC 3.6.1.31
   Enzyme_GPR_1036_complex => H+ [cytosol] + Diphosphate [cytosol] + 1-(5-Phosphoribosyl)-AMP [cytosol] + Enzyme_GPR_1036
   Genes: b2026